One subsystem of Gut microbiome atlas model msp_1081, a genome-scale metabolic model of Fusobacterium gonidiaformans (metagenomic species pangenome msp_1081): 36 reactions.
The model file names no subsystems; reactions are grouped by the subsystem or pathway that their identifiers have in BiGG, VMH, KEGG or MetaCyc, so a group may be only a fragment of its pathway.

- ATP + CMP ⇌ ADP + CDP in the cytosol. ATP:CMP phosphotransferase (EC 2.7.4.14), no gene assigned.
- ATP + Cytidine → ADP + CMP in the cytosol. ATP:cytidine 5'-phosphotransferase (EC 2.7.1.48), no gene assigned.
- UTP + Cytidine → UDP + CMP in the cytosol. UTP:cytidine 5'-phosphotransferase (EC 2.7.1.48), no gene assigned.
- GTP + Cytidine → GDP + CMP in the cytosol. GTP:cytidine 5'-phosphotransferase (EC 2.7.1.48), no gene assigned.
- ATP + NH3 + UTP ⇌ ADP + Phosphate + CTP + 2 H+ in the cytosol. UTP:ammonia ligase(ADP-forming) (EC 6.3.4.2), no gene assigned.
- H2O + ATP + L-Glutamine + UTP → ADP + Phosphate + L-Glutamate + CTP + 2 H+ in the cytosol. UTP:ammonia ligase(ADP-forming) (EC 6.3.4.2), no gene assigned.
- H2O + 2 ATP + L-Glutamine + H2CO3 → 2 ADP + Phosphate + L-Glutamate + H+ + Carbamoylphosphate in the cytosol. Carbon-dioxide:L-glutamine amido-ligase (ADP-forming, (EC 6.3.5.5), no gene assigned.
- L-Aspartate + Carbamoylphosphate → Phosphate + 2 H+ + N-Carbamoyl-L-aspartate in the cytosol. Carbamoyl-phosphate:L-aspartate carbamoyltransferase (EC 2.1.3.2), no gene assigned.
- H2O + S-Dihydroorotate ⇌ H+ + N-Carbamoyl-L-aspartate in the cytosol. (S)-Dihydroorotate amidohydrolase (EC 3.5.2.3), no gene assigned.
- ITP + Cytidine → CMP + IDP in the cytosol. ITP:cytidine 5'-phosphotransferase (EC 2.7.1.48), no gene assigned.
- Phosphate + H+ + Thymidine ⇌ Thymine + deoxyribose-1-phosphate in the cytosol. Thymidine:orthophosphate deoxyribosyltransferase (EC 2.4.2.4), no gene assigned.
- Phosphate + H+ + Deoxyuridine ⇌ Uracil + deoxyribose-1-phosphate in the cytosol. deoxyuridine:orthophosphate 2-deoxy-D-ribosyltransferase (EC 2.4.2.1, 2.4.2.4, 2.4.2.23, 2.4.2.2), no gene assigned.
- Uracil + PRPP → PPi + UMP in the cytosol. UMP:pyrophosphate phosphoribosyltransferase (EC 2.4.2.9), no gene assigned.
- ATP + UMP ⇌ ADP + UDP in the cytosol. ATP:nucleoside-phosphate phosphotransferase (EC 2.7.4.4, 2.7.4.14, 2.7.4.22, 2.7.4.-), no gene assigned.
- H+ + Orotidylic acid ⇌ CO2 + UMP in the cytosol. Orotidine-5'-phosphate carboxy-lyase (EC 4.1.1.23), no gene assigned.
- Phosphate + H+ + Uridine ⇌ Uracil + Ribose 1-phosphate in the cytosol. Uridine:orthophosphate ribosyltransferase (EC 2.4.2.2, 2.4.2.3), no gene assigned.
- Phosphate + H+ + Cytidine ⇌ Cytosine + Ribose 1-phosphate in the cytosol. Cytidine:orthophosphate alpha-D-ribosyltransferase (EC 2.4.2.2), no gene assigned.
- NADH + H+ + Orotate → NAD + S-Dihydroorotate in the cytosol. (S)-Dihydroorotate:(acceptor) oxidoreductase (EC 1.3.1.14, 1.3.99.11, 1.3.3.2), no gene assigned.
- PRPP + Orotate → PPi + Orotidylic acid in the cytosol. Orotidine-5'-phosphate:pyrophosphate phosphoribosyltransferase (EC 2.4.2.10), no gene assigned.
- H2O + H+ + Cytidine → NH3 + Uridine in the cytosol. Cytidine aminohydrolase (EC 3.5.4.5), no gene assigned.
- ATP + Uridine → ADP + UMP in the cytosol. ATP:uridine 5'-phosphotransferase (EC 2.7.1.48), no gene assigned.
- UTP + Uridine → UDP + UMP in the cytosol. UTP:uridine 5'-phosphotransferase (EC 2.7.1.48), no gene assigned.
- GTP + Uridine → GDP + UMP in the cytosol. GTP:uridine 5'-phosphotransferase (EC 2.7.1.48), no gene assigned.
- ITP + Uridine → IDP + UMP in the cytosol. ITP:uridine 5'-phosphotransferase (EC 2.7.1.48), no gene assigned.
- dGTP + Uridine → UMP + dGDP in the cytosol. dGTP:uridine 5'-phosphotransferase (EC 2.7.1.48), no gene assigned.
- Uridine + dUTP → UMP + dUDP in the cytosol. dUTP:uridine 5'-phosphotransferase (EC 2.7.1.48), no gene assigned.
- ATP + dUMP ⇌ ADP + dUDP in the cytosol. ATP:dTMP phosphotransferase (EC 2.7.4.4, 2.7.4.9), no gene assigned.
- dGTP + Cytidine → CMP + dGDP in the cytosol. dGTP:cytidine 5'-phosphotransferase (EC 2.7.1.48), no gene assigned.
- ATP + dTMP ⇌ ADP + dTDP in the cytosol. ATP:dTMP phosphotransferase (EC 2.7.4.12, 2.7.4.9), no gene assigned.
- H2O + H+ + Deoxycytidine → NH3 + Deoxyuridine in the cytosol. Deoxycytidine aminohydrolase (EC 3.5.4.14, 3.5.4.5), no gene assigned.
- ATP + Deoxyuridine → ADP + dUMP in the cytosol. ATP:deoxyuridine 5'-phosphotransferase (EC 2.7.1.21), no gene assigned.
- UTP + trdrd → H2O + dUTP + trdox in the cytosol. Ribonucleotide reductase: UTP (EC 1.17.4.2), no gene assigned.
- H2O + dUTP → PPi + dUMP in the cytosol. dUTP nucleotidohydrolase (EC 3.6.1.19, 3.6.1.23), no gene assigned.
- dUTP + Cytidine → CMP + dUDP in the cytosol. dUTP:cytidine 5'-phosphotransferase (EC 2.7.1.48), no gene assigned.
- NADP + trdrd → NADPH + H+ + trdox in the cytosol. TRDR (EC 1.6.4.5, 1.8.1.9), no gene assigned.
- UDP + trdrd → H2O + dUDP + trdox in the cytosol. 2'-Deoxyuridine 5'-diphosphate:oxidized-thioredoxin (EC 1.17.4.1), no gene assigned.

Subsystem: Pyrimidine metabolism